# Sulfur metabolism - Salmonella enterica subsp. enterica serovar Enteritidis EC20090332
KEGG pathway senv00920
Organism: Salmonella enterica subsp. enterica serovar Enteritidis EC20090332 (Prokaryotes > Bacteria > Enterobacteria > Salmonella)
Projected from a reference pathway through KEGG orthologs, so not all of it need apply to this organism.
Class: Metabolism > Energy metabolism

[Assimilatory sulfate reduction, sulfate => H2S (module M00176, complete in this genome)]
1) Sulfate <=> Adenylyl sulfate. ATP + Sulfate <=> Diphosphate + Adenylyl sulfate (R00529, EC 2.7.7.4). Catalysed by sulfate adenylyltransferase subunit 1: cysN (AU39_14095); sulfate adenylyltransferase subunit 2: AU39_14100.
2) Adenylyl sulfate => 3'-Phosphoadenylyl sulfate. ATP + Adenylyl sulfate <=> ADP + 3'-Phosphoadenylyl sulfate (R00509, EC 2.7.1.25). Catalysed by adenylylsulfate kinase: AU39_14090.
3) 3'-Phosphoadenylyl sulfate => Sulfite. Thioredoxin + 3'-Phosphoadenylyl sulfate <=> Thioredoxin disulfide + Sulfite + Adenosine 3',5'-bisphosphate (R02021, EC 1.8.4.8). Catalysed by phosphoadenosine phosphosulfate reductase: AU39_14155.
4) Sulfite <=> Hydrogen sulfide. Hydrogen sulfide + 3 NADP+ + 3 H2O <=> Sulfite + 3 NADPH + 3 H+ (R00858, EC 1.8.1.2). Catalysed by sulfite reductase (NADPH) flavoprotein alpha-component: cysJ (AU39_14165); sulfite reductase (NADPH) hemoprotein beta-component: AU39_14160; anaerobic sulfite reductase subunit C: AU39_12830; anaerobic sulfite reductase subunit A: AU39_12820; anaerobic sulfite reductase subunit B: AU39_12825.

[Cysteine biosynthesis, serine => cysteine (module M00021, complete in this genome)]
1) L-Serine => O-Acetyl-L-serine. L-Serine + Acetyl-CoA <=> O-Acetyl-L-serine + CoA (R00586, EC 2.3.1.30). Catalysed by serine O-acetyltransferase: cysE (AU39_18180).
2) O-Acetyl-L-serine + Hydrogen sulfide => L-Cysteine. O-Acetyl-L-serine + Hydrogen sulfide <=> L-Cysteine + Acetate (R00897, EC 2.5.1.47). Catalysed by cysteine synthase: AU39_02245, AU39_12240.

[Further reactions]
3'-Phosphoadenylyl sulfate => Adenylyl sulfate. 3'-Phosphoadenylyl sulfate + H2O <=> Adenylyl sulfate + Orthophosphate (R00508, EC 3.1.3.7). Catalysed by 3'(2'), 5'-bisphosphate nucleotidase: AU39_21585.
Sulfite <=> Hydrogen sulfide. Sulfite + 3 NADH + 3 H+ <=> Hydrogen sulfide + 3 NAD+ + 3 H2O (R10146). Catalysed by anaerobic sulfite reductase subunit C: AU39_12830; anaerobic sulfite reductase subunit A: AU39_12820; anaerobic sulfite reductase subunit B: AU39_12825.
O-Succinyl-L-homoserine + Hydrogen sulfide => Succinate + L-Homocysteine. O-Succinyl-L-homoserine + Hydrogen sulfide <=> L-Homocysteine + Succinate (R01288, EC 2.5.1.48). Catalysed by cystathionine gamma-synthase: AU39_20140.
Dimethyl sulfoxide => Dimethyl sulfide. Dimethyl sulfide + Menaquinone + H2O <=> Dimethyl sulfoxide + Menaquinol (R09501, EC 1.8.5.3). Catalysed by anaerobic dimethyl sulfoxide reductase subunit A: AU39_04500, AU39_21095; anaerobic dimethyl sulfoxide reductase subunit B: AU39_04505, AU39_08035, AU39_21100; anaerobic dimethyl sulfoxide reductase subunit C: AU39_04510, AU39_21105.
Thiosulfate => Sulfite. Thiosulfate + Cyanide ion <=> Sulfite + Thiocyanate (R01931, EC 2.8.1.1). Catalysed by thiosulfate/3-mercaptopyruvate sulfurtransferase: sseA (AU39_12745); thiosulfate sulfurtransferase: glpE (AU39_17285); thiosulfate sulfurtransferase: AU39_06940.
Thiosulfate <=> Hydrogen sulfide + Sulfite. Thiosulfate + Menaquinol <=> Sulfite + Hydrogen sulfide + Menaquinone (R10149, EC 1.8.5.5). Catalysed by thiosulfate reductase / polysulfide reductase chain A: AU39_10420; thiosulfate reductase electron transport protein: AU39_10415; thiosulfate reductase cytochrome b subunit: AU39_10410.
Tetrathionate => Thiosulfate. Tetrathionate + 2 e- <=> 2 Thiosulfate (R10150). Catalysed by tetrathionate reductase subunit A: AU39_08620; tetrathionate reductase subunit B: AU39_08610; tetrathionate reductase subunit C: AU39_08615.
L-Homoserine => O-Succinyl-L-homoserine. Succinyl-CoA + L-Homoserine <=> CoA + O-Succinyl-L-homoserine (R01777, EC 2.3.1.46). Catalysed by homoserine O-succinyltransferase/O-acetyltransferase: AU39_20565.

[Other genes on the map]
AU39_12300: sulfate/thiosulfate transporter subunit [K02045; EC 7.3.2.3]
AU39_12310: sulfate/thiosulfate transporter subunit [K02046]
cysW (AU39_12305): sulfate/thiosulfate transporter permease subunit [K02047]
AU39_12315: thiosulfate transporter subunit [K02048]
AU39_19955: sulfate transporter subunit [K23163]

[Modules complete in this genome]
Cysteine biosynthesis, serine => cysteine (M00021)
Assimilatory sulfate reduction, sulfate => H2S (M00176)
